adenosylcobinamide-GDP salvage from cobinamide I in an organism or community that the file does not name
Subsystem of Oscillatoria-nigro-viridis (paromita98/RECONSTRUCTION-OF-GENOME-SCALE-METABOLIC-MODEL), a genome-scale metabolic model of an organism or community that the file does not name. It holds 7 reactions.

1. ATP:cob(I)yrinic acid-a,c-diamide Cobeta-adenosyltransferase, EC 2.5.1.17
   ATP + Cob(I)yrinate diamide <=> Triphosphate + Adenosyl cobyrinate diamide  (cytosol)

2. ATP:cobinamide Cobeta-adenosyltransferase, EC 2.5.1.17
   ATP + Cobinamide <=> Triphosphate + Adenosyl cobinamide  (cytosol)

3. ATP:cob(I)alamin Co-beta-adenosyltransferase, EC 2.5.1.17
   ATP + Cbl <=> Triphosphate + Calomide  (cytosol)

4. Adenosyl cobinamide kinase, EC 2.7.1.156
   ATP + Adenosyl cobinamide => H+ + ADP + Adenosyl cobinamide phosphate  (cytosol)

5. Adenosyl cobinamide phosphate guanyltransferase, EC 2.7.7.62
   GTP + Adenosyl cobinamide phosphate <=> PPi + Adenosylcobinamide-GDP  (cytosol)

6. rxn04413, EC 2.7.1.156
   GTP + Adenosyl cobinamide => H+ + GDP + Adenosyl cobinamide phosphate  (cytosol)

7. cob(I)alamin adenosyltransferase, EC 2.5.1.17
   H2O + ATP + Cbl => PPi + Phosphate + H+ + Calomide  (cytosol)